# Porphyrin metabolism - Cupriavidus sp. Agwp_2
KEGG pathway cupa00860
Organism: Cupriavidus sp. Agwp_2 (Prokaryotes > Bacteria > Betaproteobacteria > Cupriavidus)
Genes are placed on KEGG's reference pathway by orthology. The organism may not use every step.
Class: Metabolism > Metabolism of cofactors and vitamins

Cobalamin biosynthesis, cobyrinate a,c-diamide => cobalamin (module M00122, complete in this genome):
1) Cob(II)yrinate a,c diamide => Adenosyl cobyrinate a,c diamide. 2 ATP + 2 Cob(II)yrinate a,c diamide + [Reduced NADPH---hemoprotein reductase] <=> 2 Triphosphate + 2 Adenosyl cobyrinate a,c diamide + [Oxidized NADPH---hemoprotein reductase] (R12184, EC 2.5.1.17). Catalysed by cob(I)alamin adenosyltransferase: LPA45_14330; cob(I)alamin adenosyltransferase: cobO (LPA45_13705).
2) Adenosyl cobyrinate a,c diamide => Adenosyl cobyrinate hexaamide. Adenosyl cobyrinate a,c diamide + 4 L-Glutamine + 4 ATP + 4 H2O <=> Adenosyl cobyrinate hexaamide + 4 L-Glutamate + 4 Orthophosphate + 4 ADP (R05225, EC 6.3.5.10). Catalysed by adenosylcobyric acid synthase: LPA45_13665.
3) Adenosyl cobyrinate hexaamide => Adenosyl cobinamide. ATP + Adenosyl cobyrinate hexaamide + (R)-1-Aminopropan-2-ol <=> ADP + Orthophosphate + Adenosyl cobinamide (R07302, EC 6.3.1.10). Catalysed by cobalamin biosynthesis protein CobC: cobD (LPA45_13680); adenosylcobinamide-phosphate synthase: LPA45_12500, cbiB (LPA45_13675).
4) Adenosyl cobinamide => Adenosyl cobinamide phosphate. Adenosyl cobinamide + ATP <=> Adenosyl cobinamide phosphate + ADP (R05221, EC 2.7.1.156). Catalysed by adenosylcobinamide kinase / adenosylcobinamide-phosphate guanylyltransferase: cobU (LPA45_13670). Alternatively: Adenosyl cobinamide + GTP <=> Adenosyl cobinamide phosphate + GDP (R06558, EC 2.7.1.156). Catalysed by adenosylcobinamide kinase / adenosylcobinamide-phosphate guanylyltransferase: cobU.
* Alternative to steps 3-4: Adenosyl cobyrinate hexaamide => Adenosyl cobinamide phosphate. Adenosyl cobyrinate hexaamide + D-1-Aminopropan-2-ol O-phosphate + ATP <=> Adenosyl cobinamide phosphate + ADP + Orthophosphate (R06529, EC 6.3.1.10). Catalysed by cobalamin biosynthesis protein CobC: cobD; adenosylcobinamide-phosphate synthase: LPA45_12500, cbiB.
5) Adenosyl cobinamide phosphate => Adenosine-GDP-cobinamide. Adenosyl cobinamide phosphate + GTP <=> Adenosine-GDP-cobinamide + Diphosphate (R05222, EC 2.7.7.62). Catalysed by adenosylcobinamide kinase / adenosylcobinamide-phosphate guanylyltransferase: cobU.
6) New starting compound: Dimethylbenzimidazole => N1-(5-Phospho-alpha-D-ribosyl)-5,6-dimethylbenzimidazole. Nicotinate D-ribonucleotide + Dimethylbenzimidazole <=> Nicotinate + N1-(5-Phospho-alpha-D-ribosyl)-5,6-dimethylbenzimidazole + H+ (R04148, EC 2.4.2.21). Catalysed by nicotinate-nucleotide--dimethylbenzimidazole phosphoribosyltransferase: cobT (LPA45_13700).
7) N1-(5-Phospho-alpha-D-ribosyl)-5,6-dimethylbenzimidazole => alpha-Ribazole. N1-(5-Phospho-alpha-D-ribosyl)-5,6-dimethylbenzimidazole + H2O <=> alpha-Ribazole + Orthophosphate (R04594, EC 3.1.3.73). Catalysed by alpha-ribazole phosphatase: LPA45_13690.
8) Adenosine-GDP-cobinamide + alpha-Ribazole => Cobamide coenzyme. Cobamide coenzyme + GMP <=> Adenosine-GDP-cobinamide + alpha-Ribazole (R05223, EC 2.7.8.26). Catalysed by adenosylcobinamide-GDP ribazoletransferase: LPA45_13695.

Heme biosynthesis, plants and bacteria, glutamate => heme (module M00121, partly present):
1) L-Glutamate => L-Glutamyl-tRNA(Glu). tRNA(Glu) + L-Glutamate + ATP <=> L-Glutamyl-tRNA(Glu) + Diphosphate + AMP (R05578, EC 6.1.1.17). Catalysed by glutamyl-tRNA synthetase: gltX (LPA45_11050).
2) L-Glutamyl-tRNA(Glu) => (S)-4-Amino-5-oxopentanoate. L-Glutamyl-tRNA(Glu) + NADPH + H+ <=> (S)-4-Amino-5-oxopentanoate + tRNA(Glu) + NADP+ (R04109, EC 1.2.1.70). Catalysed by glutamyl-tRNA reductase: hemA (LPA45_15750).
3) (S)-4-Amino-5-oxopentanoate => 5-Aminolevulinate. 5-Aminolevulinate <=> (S)-4-Amino-5-oxopentanoate (R02272, EC 5.4.3.8). Catalysed by glutamate-1-semialdehyde 2,1-aminomutase: hemL (LPA45_03575).
4) 5-Aminolevulinate => Porphobilinogen. 2 5-Aminolevulinate <=> Porphobilinogen + 2 H2O (R00036, EC 4.2.1.24). Catalysed by porphobilinogen synthase: hemB (LPA45_16300).
5) Porphobilinogen => Hydroxymethylbilane. 4 Porphobilinogen + H2O <=> Hydroxymethylbilane + 4 Ammonia (R00084, EC 2.5.1.61). Catalysed by hydroxymethylbilane synthase: hemC (LPA45_13505).
6) Hydroxymethylbilane => Uroporphyrinogen III. Reaction R03165. No gene is listed for this step.
7) Uroporphyrinogen III => Coproporphyrinogen III. Uroporphyrinogen III <=> Coproporphyrinogen III + 4 CO2 (R03197, EC 4.1.1.37). Catalysed by uroporphyrinogen decarboxylase: hemE (LPA45_17225).
8) Coproporphyrinogen III => Protoporphyrinogen IX. Coproporphyrinogen III + Oxygen <=> Protoporphyrinogen IX + 2 CO2 + 2 H2O (R03220, EC 1.3.3.3). Catalysed by coproporphyrinogen III oxidase: hemF (LPA45_04135). Alternatively: Coproporphyrinogen III + 2 S-Adenosyl-L-methionine <=> Protoporphyrinogen IX + 2 CO2 + 2 L-Methionine + 2 5'-Deoxyadenosine (R06895, EC 1.3.98.3). Catalysed by oxygen-independent coproporphyrinogen III oxidase: hemN (LPA45_17125).
9) Protoporphyrinogen IX => Protoporphyrin. Protoporphyrinogen IX + 3 Acceptor <=> Protoporphyrin + 3 Reduced acceptor (R12605, EC 1.3.99.-). Catalysed by protoporphyrinogen IX oxidase: LPA45_14555.
10) Protoporphyrin => Heme. Protoporphyrin + Fe2+ <=> Heme + 2 H+ (R00310, EC 4.98.1.1). Catalysed by protoporphyrin/coproporphyrin ferrochelatase: hemH (LPA45_05195).

Further reactions:
* Uroporphyrinogen III => Precorrin 2. 2 S-Adenosyl-L-methionine + Uroporphyrinogen III <=> 2 S-Adenosyl-L-homocysteine + Precorrin 2 (R03194, EC 2.1.1.107). Catalysed by uroporphyrin-III C-methyltransferase: cobA (LPA45_13840), cobA (LPA45_27980).
* Sirohydrochlorin => Cobalt-sirohydrochlorin. Sirohydrochlorin + Cobalt ion <=> Cobalt-sirohydrochlorin + 2 H+ (R05807, EC 4.99.1.3). Catalysed by sirohydrochlorin cobaltochelatase: LPA45_13835.
* Hydrogenobyrinate a,c diamide => Cob(II)yrinate a,c diamide. Hydrogenobyrinate a,c diamide + Cobalt ion + ATP + H2O <=> Cob(II)yrinate a,c diamide + Orthophosphate + ADP + H+ (R05227, EC 6.6.1.2). Catalysed by cobaltochelatase CobS: LPA45_29375; cobaltochelatase CobT: LPA45_29380.
* Coproporphyrin III => Fe-coproporphyrin III. Fe-coproporphyrin III + 2 H+ <=> Coproporphyrin III + Fe2+ (R11329, EC 4.99.1.9). Catalysed by protoporphyrin/coproporphyrin ferrochelatase: hemH.
* Siroheme => 12,18-Didecarboxysiroheme. Siroheme <=> 12,18-Didecarboxysiroheme + 2 CO2 (R12000, EC 4.1.1.111). Catalysed by siroheme decarboxylase: LPA45_27995, LPA45_28000, LPA45_28005.
* Cob(I)yrinate a,c diamide => Adenosyl cobyrinate a,c diamide. Cob(I)yrinate a,c diamide + ATP <=> Adenosyl cobyrinate a,c diamide + Triphosphate (R05220, EC 2.5.1.17). Catalysed by cob(I)alamin adenosyltransferase: LPA45_14330; cob(I)alamin adenosyltransferase: cobO.
* Uroporphyrinogen I => Coproporphyrinogen I. Uroporphyrinogen I <=> Coproporphyrinogen I + 4 CO2 (R04972, EC 4.1.1.37). Catalysed by uroporphyrinogen decarboxylase: hemE.
* Fe2+ => Fe3+. Oxygen + 4 Fe2+ + 4 H+ <=> 4 Fe3+ + 2 H2O (R00078, EC 1.16.3.1). Catalysed by bacterioferritin: bfr (LPA45_01125), bfr (LPA45_01425), LPA45_10275, LPA45_22465.
* Heme => Heme O. Heme + H2O + trans,trans-Farnesyl diphosphate <=> Heme O + Diphosphate (R07411, EC 2.5.1.141). Catalysed by heme o synthase: cyoE (LPA45_01555).
* Heme O => Heme A. Heme O + H2O + 2 Acceptor <=> Heme A + 2 Reduced acceptor (R07412, EC 1.17.99.9). Catalysed by heme a synthase: LPA45_01550.
* Cob(I)alamin => Cobamide coenzyme. ATP + Cob(I)alamin <=> Triphosphate + Cobamide coenzyme (R01492, EC 2.5.1.17). Catalysed by cob(I)alamin adenosyltransferase: LPA45_14330; cob(I)alamin adenosyltransferase: cobO.
* Cobinamide => Adenosyl cobinamide. ATP + Cobinamide <=> Triphosphate + Adenosyl cobinamide (R07268, EC 2.5.1.17). Catalysed by cob(I)alamin adenosyltransferase: LPA45_14330; cob(I)alamin adenosyltransferase: cobO.

Modules complete in this genome:
* Cobalamin biosynthesis, cobyrinate a,c-diamide => cobalamin (M00122)
